One subsystem of AGORA2 Escherichia coli H489, a genome-scale metabolic model of Escherichia coli H489, version 2.01: 28 reactions and 17 genes.

1. oxidoreductase, EC 1.14.13.-
   2-Octaprenyl-3-methyl-6-methoxy-1,4-benzoquinone + Nicotinamide adenine dinucleotide phosphate - reduced + O2 => Water + Nicotinamide adenine dinucleotide phosphate + 2-Octaprenyl-3-methyl-5-hydroxy-6-methoxy-1,4-benzoquinone  (cytosol)
   Genes: 656404.3.429_16.peg

2. 3-demethylubiquinone-9 3-o-methyltransferase, EC 2.1.1.64
   S-Adenosyl-L-methionine + 2-Octaprenyl-3-methyl-5-hydroxy-6-methoxy-1,4-benzoquinone <=> S-Adenosyl-L-homocysteine + Ubiquinone-8  (cytosol)
   Genes: 656404.3.2066_11.peg or 656404.3.2066_11.peg

3. S-adenosylmethione,2-demthylmenaquinone methyltransferase (menaquinone 7)
   S-Adenosyl-L-homocysteine + Menaquinol 7 + Nicotinamide adenine dinucleotide phosphate => 2-Demethylmenaquinone 7 + S-Adenosyl-L-methionine + Nicotinamide adenine dinucleotide phosphate - reduced  (cytosol)

4. 1,4-dihydroxy-2-naphthoate polyprenyltransferase, EC 2.5.1.74
   2-Demethylmenaquinone 7 + Carbon dioxide + Nicotinamide adenine dinucleotide - reduced + Diphosphate => 1,4-Dihydroxy-2-naphthoate + all-trans-Heptaprenyl diphosphate + Nicotinamide adenine dinucleotide  (cytosol)

5. 1,4-dihydroxy-2-naphthoate octaprenyltransferase
   1,4-Dihydroxy-2-naphthoate + all-trans-Octaprenyl diphosphate => 2-Demethylmenaquinone 8 + Carbon dioxide + proton + Diphosphate  (cytosol)
   Genes: 656404.3.4305.peg

6. S-adenosylmethione:2-demthylmenaquinone methyltransferase (menaquinone 8)
   2-Demethylmenaquinone 8 + S-Adenosyl-L-methionine <=> S-Adenosyl-L-homocysteine + proton + Menaquinone 8  (cytosol)
   Genes: 656404.3.4606.peg

7. 1,4-dihydroxy-2-naphthoate octaprenyltransferase, EC 2.5.1.74
   1,4-Dihydroxy-2-naphthoate + proton + all-trans-Octaprenyl diphosphate => 2-Demethylmenaquinol 8 + Carbon dioxide + Diphosphate  (cytosol)

8. S-adenosylmethione:2-demthylmenaquinole methyltransferase (menaquinone 8), EC 2.1.1.163
   2-Demethylmenaquinol 8 + S-Adenosyl-L-methionine => S-Adenosyl-L-homocysteine + proton + Menaquinol 8  (cytosol)

9. 3-Dimethylubiquinonol 3-methyltransferase, EC 2.1.1.64
   2-Octaprenyl-3-methyl-5-hydroxy-6-methoxy-1,4-benzoquinol + S-Adenosyl-L-methionine => S-Adenosyl-L-homocysteine + proton + Ubiquinol-8  (cytosol)

10. 2-octaprenyl-6-hydroxyphenol methylase, EC 2.1.1.222, 2.1.1.64
   2-Octaprenyl-6-hydroxyphenol + S-Adenosyl-L-methionine => 2-Octaprenyl-6-methoxyphenol + S-Adenosyl-L-homocysteine + proton  (cytosol)
   Genes: 656404.3.2066_11.peg or 656404.3.2066_11.peg

11. 2-octaprenyl-6-methoxyphenol hydroxylase, EC 1.14.13.-
   2-Octaprenyl-6-methoxyphenol + O2 => 2-Octaprenyl-6-methoxy-1,4-benzoquinone + Water  (cytosol)
   Genes: 656404.3.2829.peg

12. 2-octaprenyl-6-methoxyphenol hydroxylase (anaerobic), EC 1.14.13.-
   2-Octaprenyl-6-methoxyphenol + 2 ATP + 3 Water + Nicotinamide adenine dinucleotide => 2-Octaprenyl-6-methoxy-1,4-benzoquinol + 2 ADP + 3 proton + Nicotinamide adenine dinucleotide - reduced + 2 hydrogenphosphate  (cytosol)

13. 2-Octaprenyl-6-methoxy-benzoquinol methylase, EC 2.1.1.201
   2-Octaprenyl-6-methoxy-1,4-benzoquinol + S-Adenosyl-L-methionine => 2-Octaprenyl-3-methyl-6-methoxy- 1,4-benzoquinol + S-Adenosyl-L-homocysteine + proton  (cytosol)

14. 2-Octaprenyl-3-methyl-6-methoxy-1,4-benzoquinol hydroxylase (anaerobic), EC 1.14.13.-
   2-Octaprenyl-3-methyl-6-methoxy- 1,4-benzoquinol + 2 ATP + 3 Water + Nicotinamide adenine dinucleotide => 2-Octaprenyl-3-methyl-5-hydroxy-6-methoxy-1,4-benzoquinol + 2 ADP + 3 proton + Nicotinamide adenine dinucleotide - reduced + 2 hydrogenphosphate  (cytosol)

15. Chorismate pyruvate lyase, EC 4.1.3.40
   chorismate => 4-hydroxybenzoate + Pyruvate  (cytosol)
   Genes: 656404.3.3146_1.peg

16. Hydroxybenzoate octaprenyltransferase, EC 2.5.1.39
   4-hydroxybenzoate + all-trans-Octaprenyl diphosphate => 3-Octaprenyl-4-hydroxybenzoate + Diphosphate  (cytosol)
   Genes: 656404.3.3147_4.peg

17. Octaprenyl-hydroxybenzoate decarboxylase, EC 4.1.1.-
   3-Octaprenyl-4-hydroxybenzoate + proton => 2-Octaprenylphenol + Carbon dioxide  (cytosol)
   Genes: 656404.3.4614_6.peg

18. R04987, EC 1.14.13.-
   2-Octaprenylphenol + proton + Nicotinamide adenine dinucleotide phosphate - reduced + O2 => 2-Octaprenyl-6-hydroxyphenol + Water + Nicotinamide adenine dinucleotide phosphate  (cytosol)
   Genes: 656404.3.2830.peg

19. 2-Octaprenylphenol hydroxylase (anaerobic)
   2-Octaprenylphenol + 2 ATP + 3 Water + Nicotinamide adenine dinucleotide => 2-Octaprenyl-6-hydroxyphenol + 2 ADP + 3 proton + Nicotinamide adenine dinucleotide - reduced + 2 hydrogenphosphate  (cytosol)

20. 2 succinyl 6 hydroxy 2 4 cyclohexadiene 1 carboxylate synthase, EC 4.2.99.20, 2.2.1.9
   2-Oxoglutarate + proton + Isochorismate <=> 2-Succinyl-6-hydroxy-2,4-cyclohexadiene-1-carboxylate + Carbon dioxide + Pyruvate  (cytosol)

21. O-succinylbenzoate-CoA synthase, EC 4.2.1.-
   2-Succinyl-6-hydroxy-2,4-cyclohexadiene-1-carboxylate => Water + o-Succinylbenzoate  (cytosol)
   Genes: 656404.3.2099.peg

22. o-succinylbenzoate-CoA ligase, EC 6.2.1.26
   ATP + Coenzyme A + o-Succinylbenzoate => AMP + Diphosphate + O-Succinylbenzoyl-CoA  (cytosol)
   Genes: 656404.3.2098.peg

23. 1,4-dihydroxy-2-naphthoyl-CoA synthase
   proton + O-Succinylbenzoyl-CoA => 1,4-Dihydroxy-2-naphthoyl-CoA + Water  (cytosol)
   Genes: ERGG_RS12755

24. 1,4-dihydroxy-2-naphthoyl-CoA hydrolase
   1,4-Dihydroxy-2-naphthoyl-CoA + Water => Coenzyme A + 1,4-Dihydroxy-2-naphthoate + proton  (cytosol)
   Genes: 656404.3.1459.peg

25. naphthoate synthase, EC 4.1.3.36
   O-Succinylbenzoyl-CoA => Coenzyme A + 1,4-Dihydroxy-2-naphthoate  (cytosol)
   Genes: 656404.3.2100.peg

26. isochorismate synthase, EC 5.4.99.6
   chorismate <=> Isochorismate  (cytosol)
   Genes: 656404.3.2103.peg

27. 2-succinyl-5-enolpyruvyl-6-hydroxy-3-cyclohexene-1-carboxylic-acid synthase, EC 2.2.1.9
   2-Oxoglutarate + proton + Isochorismate => 2-Succinyl-5-enolpyruvyl-6-hydroxy-3-cyclohexene-1-carboxylate + Carbon dioxide  (cytosol)
   Genes: 656404.3.2102.peg

28. 2-succinyl-6-hydroxy-2,4-cyclohexadiene-1-carboxylate synthase, EC 4.2.99.20
   2-Succinyl-5-enolpyruvyl-6-hydroxy-3-cyclohexene-1-carboxylate => 2-Succinyl-6-hydroxy-2,4-cyclohexadiene-1-carboxylate + Pyruvate  (cytosol)
   Genes: 656404.3.2101.peg

Subsystem: Ubiquinone and other terpenoid-quinone biosynthesis